B_longum_NCC2705 (cumbof/muODE): thioredoxin pathway
Organism: an organism or community that the file does not name
3 reactions and 2 genes.

1. NADPH:oxidized-thioredoxin oxidoreductase (rxn05289_c0), EC 1.8.1.9
   H+ + NADPH + trdox → NADP + trdrd  (cytosol)
   Genes: NC_004307_2_1326 or NC_004307_2_1357

2. L-cysteine,glutathione:NADP+ oxidoreductase (disulfide-forming) (rxn05910_c0), EC 1.8.1.9
   NADPH + S-Glutathionyl-L-cysteine → NADP + L-Cysteine + GSH  (cytosol)
   Genes: NC_004307_2_1326 or NC_004307_2_1357

3. methaneselenol:NADP+ oxidoreductase (rxn16213_c0), EC 1.8.1.9
   2 H+ + 2 NADPH + Methylselenic acid → 2 H2O + 2 NADP + Methaneselenol  (cytosol)
   Genes: NC_004307_2_1326 or NC_004307_2_1357